One subsystem of AGORA2 Actinomyces sp ICM47, a genome-scale metabolic model of Actinomyces sp ICM47, version 2.01: 13 reactions and 13 genes.

- L-aspartate + ATP -> 4-Phospho-L-aspartate + ADP in the cytosol. aspartate kinase, irreversible, encoded by HMPREF1136_RS07585.
- L-Aspartate 4-semialdehyde + NADP+ + phosphate <-> 4-Phospho-L-aspartate + H+ + NADPH in the cytosol. aspartate-semialdehyde dehydrogenase (EC 1.2.1.11), encoded by HMPREF1136_RS07590. MetaNetX MNXR832.
- Dihydrolipolprotein + NAD+ -> H+ + Lipoylprotein + NADH in the cytosol. glycine-cleavage complex (EC 1.8.1.4), encoded by HMPREF1136_RS03645. MetaNetX MNXR2572.
- L-homoserine + NAD+ <-> L-Aspartate 4-semialdehyde + H+ + NADH in the cytosol. homoserine dehydrogenase (NADH) (EC 1.1.1.3), encoded by HMPREF1136_RS03990. MetaNetX MNXR3044.
- L-homoserine + NADP+ <-> L-Aspartate 4-semialdehyde + H+ + NADPH in the cytosol. homoserine dehydrogenase (NADPH) (EC 1.1.1.3), encoded by HMPREF1136_RS03990. MetaNetX MNXR3045.
- ATP + L-homoserine -> ADP + H+ + O-phosphonato-L-homoserine(2-) in the cytosol. homoserine kinase (EC 2.7.1.39), encoded by HMPREF1136_RS03995. Rhea 13988; KEGG R01771; MetaNetX MNXR100737.
- H2O + O-phosphonato-L-homoserine(2-) -> phosphate + L-threonine in the cytosol. Threonine Synthase (EC 4.2.3.1), encoded by HMPREF1136_RS03305. KEGG R01466; MetaNetX MNXR104846.
- L-threonine -> Acetaldehyde + Glycine in the cytosol. Threonine aldolase, encoded by HMPREF1136_RS09805.
- L-serine + 5,6,7,8-Tetrahydrofolate <-> Glycine + H2O + 5,10-Methylenetetrahydrofolate in the cytosol. Glycine Hydroxymethyltransferase, Reversible (EC 2.1.2.1), encoded by HMPREF1136_RS09925. Rhea 15484; KEGG R00945; MetaNetX MNXR100142.
- L-threonine -> 2-Oxobutanoate + Ammonium in the cytosol. L-Threonine Deaminase (EC 4.3.1.19), encoded by HMPREF1136_RS07960. KEGG R00996; MetaNetX MNXR104714.
- 3-Phospho-D-glycerate + NAD+ <-> 3-phosphonatooxypyruvate(3-) + H+ + NADH in the cytosol. 3-Phospho-D-glycerateNAD+ 2-oxidoreductase (EC 1.1.1.95), encoded by HMPREF1136_RS07340. MetaNetX MNXR4184.
- 3-phosphonatooxypyruvate(3-) + L-glutamate -> 2-Oxoglutarate + O-Phospho-L-serine in the cytosol. Phosphoserine Transaminase (EC 2.6.1.52), encoded by HMPREF1136_RS06580. Rhea 14332; KEGG R04173; MetaNetX MNXR103225.
- H2O + O-Phospho-L-serine -> phosphate + L-serine in the cytosol. Phosphoserine Phosphatase (L-Serine) (EC 3.1.3.3), encoded by HMPREF1136_RS08230 or HMPREF1136_RS09400. Rhea 21211; KEGG R00582; MetaNetX MNXR103260.

Genes: HMPREF1136_RS07590, HMPREF1136_RS07585, HMPREF1136_RS03645, HMPREF1136_RS09925, HMPREF1136_RS03990, HMPREF1136_RS03995, HMPREF1136_RS07340, HMPREF1136_RS06580, HMPREF1136_RS08230, HMPREF1136_RS09400, HMPREF1136_RS09805, HMPREF1136_RS07960, HMPREF1136_RS03305

Subsystem: Glycine, serine, alanine, and threonine metabolism